P1_C1 (Mvgnu/glyclact): Glycine and Serine Metabolism
Organism: an organism or community that the file does not name
16 reactions and 21 genes.
The model file names no subsystems; reactions are grouped by the subsystem or pathway that their identifiers have in BiGG, VMH, KEGG or MetaCyc, so a group may be only a fragment of its pathway.

- 4-Hydroxy-L-threonine <=> Glycolaldehyde + Glycine in the cytosol. 4-hydroxy-L-threonine aldolase, encoded by PJILOCCA_02544.
- L-Serine + 5,6,7,8-Tetrahydrofolate <=> Glycine + H2O + 5,10-Methylenetetrahydrofolate in the cytosol. Glycine hydroxymethyltransferase, reversible (EC 2.1.2.1), encoded by PJILOCCA_03816. Rhea 15481, 15482; KEGG R00945; MetaNetX MNXR100142.
- Acetyl-CoA + Glycine <=> L-2-Amino-3-oxobutanoate + Coenzyme A in the cytosol. Glycine C-acetyltransferase (EC 2.3.1.29, 2.3.1.37), encoded by PJILOCCA_01663. Rhea 20736, 20737; KEGG R00371; MetaNetX MNXR100313.
- (S)-2-Hydroxyglutarate + Nicotinamide adenine dinucleotide <=> 2-Oxoglutarate + H+ + Nicotinamide adenine dinucleotide - reduced in the cytosol. (S)-alpha-hydroxyglutarate dehydrogenase (EC 1.1.1.272, 1.1.1.399), encoded by PJILOCCA_03946. MetaNetX MNXR95630.
- Nicotinamide adenine dinucleotide phosphate + D-Serine <=> 2-Aminomalonate semialdehyde + H+ + Nicotinamide adenine dinucleotide phosphate - reduced in the cytosol. D-serine dehydrogenase, encoded by PJILOCCA_02859. Rhea 30107, 30108; MetaNetX MNXR97797.
- Nicotinamide adenine dinucleotide phosphate + L-Serine <=> 2-Aminomalonate semialdehyde + H+ + Nicotinamide adenine dinucleotide phosphate - reduced in the cytosol. L-serine dehydrogenase (EC 1.1.1.276), encoded by PJILOCCA_02859. Rhea 21596, 21597; KEGG R06126; MetaNetX MNXR101242.
- ATP + (R)-Glycerate => D-Glycerate 2-phosphate + ADP + H+ in the cytosol. Glycerate kinase (EC 2.7.1.165, 2.7.1.31), encoded by PJILOCCA_03078. Rhea 27377, 27378; KEGG R08572; MetaNetX MNXR100329.
- 3-Phospho-D-glycerate + Nicotinamide adenine dinucleotide => 3-Phosphohydroxypyruvate + H+ + Nicotinamide adenine dinucleotide - reduced in the cytosol. Phosphoglycerate dehydrogenase (EC 1.1.1.95), encoded by PJILOCCA_01529 or PJILOCCA_03946. Rhea 12641, 12642; KEGG R01513; MetaNetX MNXR102527.
- 3-Phosphohydroxypyruvate + L-Glutamate => 2-Oxoglutarate + O-Phospho-L-serine in the cytosol. Phosphoserine transaminase (EC 2.6.1.52), encoded by PJILOCCA_00603. Rhea 14329, 14330; KEGG R04173; MetaNetX MNXR103225.
- H2O + O-Phospho-L-serine => Phosphate + L-Serine in the cytosol. Phosphoserine phosphatase (L-serine) (EC 3.1.3.3), encoded by PJILOCCA_03236. Rhea 21208, 21209; KEGG R00582; MetaNetX MNXR103260.
- L-Serine => Ammonium + Pyruvate in the cytosol. L-serine deaminase (EC 4.3.1.15, 4.3.1.17, 4.3.1.19), encoded by PJILOCCA_00041 or PJILOCCA_02108 or PJILOCCA_03070 or PJILOCCA_03075 or PJILOCCA_04038. Rhea 19169, 19170; KEGG R00220, R00223; MetaNetX MNXR104339.
- H2O + O-Phospho-L-serine => Phosphate + L-Serine in the periplasm. Phospho-L-serine phosphatase (periplasmic) (EC 3.1.3.3), encoded by PJILOCCA_01209 or PJILOCCA_04357. Rhea 21208, 21209; KEGG R00582; MetaNetX MNXR103260.
- H2O + O2 + Sarcosine => Formaldehyde + Glycine + Hydrogen peroxide in the cytosol. Sarcosine oxidase (EC 1.5.3.1), encoded by PJILOCCA_00465. Rhea 13313, 13314; KEGG R00610; MetaNetX MNXR104272.
- D-Serine => Ammonium + Pyruvate in the cytosol. D-serine deaminase (EC 4.3.1.18), encoded by PJILOCCA_01767. Rhea 13977, 13978; KEGG R00221; MetaNetX MNXR104338.
- (S)-2-Hydroxyglutarate + O2 => 2-Oxoglutarate + Hydrogen peroxide in the cytosol. S-2-hydroxyglutarate oxidase, encoded by PJILOCCA_04477.
- Nicotinamide adenine dinucleotide + L-Threonine => L-2-Amino-3-oxobutanoate + H+ + Nicotinamide adenine dinucleotide - reduced in the cytosol. L-threonine dehydrogenase (EC 1.1.1.103), encoded by PJILOCCA_01636 or PJILOCCA_01662. Rhea 13161, 13162; KEGG R01465; MetaNetX MNXR103402.